iMK_draft05 (jdtibochab/sensitivityAnalysis): Glutathione Metabolism
Organism: an organism or community that the file does not name
3 reactions and 9 genes.
The model file names no subsystems; reactions are grouped by the subsystem or pathway that their identifiers have in BiGG, VMH, KEGG or MetaCyc, so a group may be only a fragment of its pathway.

reaction | equation | compartment | EC | gene rule | PMID
Alanyl aminopeptidase (cys-gly) (e) | H2O + Cys Gly -> L-Cysteine + Glycine | extracellular space | 3.4.11.1, 3.4.11.2, 3.4.11.23 | CylT004631-RA or CylT007516-RA or CylT013387-RA or CylT022915-RA | -
Glutathione peroxidase | 2 Reduced glutathione + Hydrogen peroxide <-> 2 H2O + Oxidized glutathione | extracellular space | 1.11.1.9 | CylT008366-RA or CylT010645-RA or CylT021660-RA or CylT025948-RA or CylT028338-RA | -
Glutathione peroxidase  mitochondria | Hydrogen peroxide + 2 Reduced glutathione <-> 2 H2O + Oxidized glutathione | mitochondria | 1.11.1.9 | CylT008366-RA or CylT010645-RA or CylT021660-RA or CylT025948-RA or CylT028338-RA | -

Genes: CylT004631-RA, CylT007516-RA, CylT013387-RA, CylT022915-RA, CylT008366-RA, CylT010645-RA, CylT021660-RA, CylT025948-RA, CylT028338-RA